Pathway: Lysine degradation - Chryseobacterium sp. IHB B 17019
KEGG pathway cih00310
Organism: Chryseobacterium sp. IHB B 17019 (Prokaryotes > Bacteria > Bacteroidota > Chryseobacterium)
The steps and any description are KEGG's general ones. This genome's genes are matched to them by orthology.
Class: Metabolism > Amino acid metabolism

## Reactions
- 5-Oxopentanoate <=> Glutarate. 5-Oxopentanoate + NAD+ + H2O <=> Glutarate + NADH + H+ (R02401, EC 1.2.1.20). Catalysed by succinate-semialdehyde dehydrogenase / glutarate-semialdehyde dehydrogenase: ATE47_13290.
- (S)-2-Hydroxyglutarate => 2-Oxoglutarate. (S)-2-Hydroxyglutarate + Quinone <=> 2-Oxoglutarate + Hydroquinone (R12217, EC 1.1.5.13). Catalysed by (S)-2-hydroxyglutarate dehydrogenase: ATE47_11380.
- Glutaryl-CoA => Crotonoyl-CoA. Glutaryl-CoA + Electron-transferring flavoprotein <=> Crotonoyl-CoA + Reduced electron-transferring flavoprotein + CO2 (R02488, EC 1.3.8.6). Catalysed by glutaryl-CoA dehydrogenase: ATE47_06410, ATE47_17965.
- Acetoacetyl-CoA => Acetyl-CoA. 2 Acetyl-CoA <=> CoA + Acetoacetyl-CoA (R00238, EC 2.3.1.9). Catalysed by acetyl-CoA C-acetyltransferase: ATE47_07930, ATE47_16005.
- L-2-Aminoadipate 6-semialdehyde <=> L-2-Aminoadipate (R13037). Catalysed by L-aminoadipate-semialdehyde dehydrogenase: ATE47_06930.
- [Dihydrolipoyllysine-residue succinyltransferase] S-glutaryldihydrolipoyllysine => Glutaryl-CoA. Glutaryl-CoA + Enzyme N6-(dihydrolipoyl)lysine <=> CoA + [Dihydrolipoyllysine-residue succinyltransferase] S-glutaryldihydrolipoyllysine (R02571, EC 2.3.1.61). Catalysed by 2-oxoglutarate dehydrogenase E2 component (dihydrolipoamide succinyltransferase): ATE47_08165, ATE47_08215.
- Enzyme N6-(dihydrolipoyl)lysine => Enzyme N6-(lipoyl)lysine. Enzyme N6-(dihydrolipoyl)lysine + NAD+ <=> Enzyme N6-(lipoyl)lysine + NADH + H+ (R07618, EC 1.8.1.4). Catalysed by dihydrolipoyl dehydrogenase: ATE47_08430, ATE47_09540.
